modelPP_SOD (edkerk/pcSecYeastSpecies): Transport (part 1 of 29)
Organism: Komagataella phaffii GS115
6211 reactions and 186 genes.
The model file names no subsystems; reactions are grouped by the subsystem or pathway that their identifiers have in BiGG, VMH, KEGG or MetaCyc, so a group may be only a fragment of its pathway.

1. ADP transport into nucleus
   ADP [cytoplasm] ⇌ ADP [nucleus]

2. (GlcNAc)2(Man)5(PP-Dol)1 Transport, ER
   (alpha-D-Mannosyl)4-beta-D-mannosyl-diacetylchitobiosyldiphosphodolichol [cytoplasm] ⇌ (alpha-D-Mannosyl)4-beta-D-mannosyl-diacetylchitobiosyldiphosphodolichol [endoplasmic reticulum]

3. Sphingosine transport, ER
   sphingosine 1-phosphate [cytoplasm] ⇌ sphingosine 1-phosphate [endoplasmic reticulum]

4. O-linked mannosyl transport, Golgi
   (Man)1 (Ser/Thr)1 [endoplasmic reticulum] ⇌ (Man)1 (Ser/Thr)1 [Golgi]

5. Chitin transport, Golgi
   Chitin (monomer) [Golgi] ⇌ Chitin (monomer) [cytoplasm]

6. chitin permease
   Chitin (monomer) [extracellular] ⇌ Chitin (monomer) [cytoplasm]

7. Mannan transport into Golgi
   Mannan [cytoplasm] ⇌ Mannan [Golgi]

8. Average fatty acyl-CoA transport into mitochondria
   Average acyl-CoA [cytoplasm] ⇌ Average acyl-CoA [mitochondrion]

9. Average fatty acid transport into mitochondria
   Average fatty acid [cytoplasm] ⇌ Average fatty acid [mitochondrion]

10. Cardiolipin transport to cytosol for phospholipid composition
   Cardiolipin, yeast-specific [mitochondrion] ⇌ Cardiolipin, yeast-specific [cytoplasm]

11. NADH transport into ER
   NADH [cytoplasm] ⇌ NADH [endoplasmic reticulum]

12. NAD transport into ER
   NAD+ [cytoplasm] ⇌ NAD+ [endoplasmic reticulum]

13. NADPH transport into ER
   NADPH [cytoplasm] ⇌ NADPH [endoplasmic reticulum]

14. NADP transport into ER
   NADP [cytoplasm] ⇌ NADP [endoplasmic reticulum]

15. D-glucosaminylphosphatidylinositol flipping to ER
   D-glucosaminylphosphatidylinositol [cytoplasm] → D-glucosaminylphosphatidylinositol [endoplasmic reticulum]

16. Diacylglycerol transport into ER
   1,2-Diacylglycerol, yeast-specific [cytoplasm] ⇌ 1,2-Diacylglycerol, yeast-specific [endoplasmic reticulum]

17. Phosphatidylethanolamine transport into ER
   phosphatidylethanolamine, yeast-specific [cytoplasm] ⇌ phosphatidylethanolamine, yeast-specific [endoplasmic reticulum]

18. Phosphatidate transport into ER
   Phosphatidate, yeast-specific [cytoplasm] ⇌ Phosphatidate, yeast-specific [endoplasmic reticulum]

19. Dolichol transport, ER
   Dolichol [cytoplasm] ⇌ Dolichol [endoplasmic reticulum]

20. 1-Phosphatidyl-1D-myo-inositol 4-phosphate nuclear transport
   1-Phosphatidyl-1D-myo-inositol 4-phosphate [cytoplasm] ⇌ 1-Phosphatidyl-1D-myo-inositol 4-phosphate [nucleus]

21. D-alanine reversible transport via proton symport
   H+ [extracellular] + D-Alanine [extracellular] ⇌ H+ [cytoplasm] + D-Alanine [cytoplasm]

22. D-phenylalanine reversible transport via proton symport
   H+ [extracellular] + D-Phenylalanine [extracellular] ⇌ H+ [cytoplasm] + D-Phenylalanine [cytoplasm]

23. fumarate reversible transport via symport
   H+ [extracellular] + Fumarate [extracellular] ⇌ H+ [cytoplasm] + Fumarate [cytoplasm]

24. fumarate reductase, cytosolic/mitochondrial
   FADH2 [mitochondrion] + Fumarate [cytoplasm] → FAD [mitochondrion] + Succinate [cytoplasm]
   Genes: PAS_chr3_0225

25. malate/succinate mitochondrial shuttle
   L-Malate [mitochondrion] + Succinate [cytoplasm] → L-Malate [cytoplasm] + Succinate [mitochondrion]
   Genes: PAS_chr1-1_0401

26. L-malate reversible transport via proton symport
   H+ [extracellular] + L-Malate [extracellular] ⇌ H+ [cytoplasm] + L-Malate [cytoplasm]

27. alpha-ketoglutarate/malate transporter into peroxisomes
   2-Oxoglutarate [cytoplasm] + L-Malate [peroxisome] ⇌ L-Malate [cytoplasm] + 2-Oxoglutarate [peroxisome]

28. malate/succinate mitochondrial shuttle
   L-Malate [cytoplasm] + Succinate [mitochondrion] → L-Malate [mitochondrion] + Succinate [cytoplasm]
   Genes: PAS_chr1-1_0401

29. malate/succinate mitochondrial shuttle
   L-Malate [mitochondrion] + Succinate [cytoplasm] → L-Malate [cytoplasm] + Succinate [mitochondrion]
   Genes: PAS_chr4_0877

30. malate/succinate mitochondrial shuttle
   L-Malate [cytoplasm] + Succinate [mitochondrion] → L-Malate [mitochondrion] + Succinate [cytoplasm]
   Genes: PAS_chr4_0877

31. citrate transport, mitochondrial
   L-Malate [mitochondrion] + Citrate [cytoplasm] → L-Malate [cytoplasm] + Citrate [mitochondrion]
   Genes: PAS_chr3_0177

32. citrate transport, mitochondrial
   Phosphoenolpyruvate [cytoplasm] + Citrate [mitochondrion] → Citrate [cytoplasm] + Phosphoenolpyruvate [mitochondrion]
   Genes: PAS_chr3_0177

33. Citrate transport into peroxisomes via diffusion
   Citrate [cytoplasm] ⇌ Citrate [peroxisome]

34. citrate transport, mitochondrial
   Citrate [cytoplasm] + Phosphoenolpyruvate [mitochondrion] → Phosphoenolpyruvate [cytoplasm] + Citrate [mitochondrion]
   Genes: PAS_chr3_0177

35. citrate transport, mitochondrial
   L-Malate [cytoplasm] + Citrate [mitochondrion] → L-Malate [mitochondrion] + Citrate [cytoplasm]
   Genes: PAS_chr3_0177

36. citrate transport, mitochondrial
   L-Malate [mitochondrion] + Citrate [cytoplasm] → L-Malate [cytoplasm] + Citrate [mitochondrion]
   Genes: PAS_chr1-4_0420

37. citrate transport, mitochondrial
   L-Malate [cytoplasm] + Citrate [mitochondrion] → L-Malate [mitochondrion] + Citrate [cytoplasm]
   Genes: PAS_chr1-4_0420

38. citrate transport, mitochondrial
   L-Malate [mitochondrion] + Citrate [cytoplasm] → L-Malate [cytoplasm] + Citrate [mitochondrion]
   Genes: PAS_chr3_0769

39. citrate transport, mitochondrial
   L-Malate [cytoplasm] + Citrate [mitochondrion] → L-Malate [mitochondrion] + Citrate [cytoplasm]
   Genes: PAS_chr3_0769

40. citrate transport, mitochondrial
   Isocitrate [mitochondrion] + Citrate [cytoplasm] → Isocitrate [cytoplasm] + Citrate [mitochondrion]
   Genes: PAS_chr3_0177

41. citrate transport, mitochondrial
   Isocitrate [cytoplasm] + Citrate [mitochondrion] → Isocitrate [mitochondrion] + Citrate [cytoplasm]
   Genes: PAS_chr3_0177

42. citrate transport, mitochondrial
   Isocitrate [mitochondrion] + Citrate [cytoplasm] → Isocitrate [cytoplasm] + Citrate [mitochondrion]
   Genes: PAS_chr3_0769

43. citrate transport, mitochondrial
   Isocitrate [cytoplasm] + Citrate [mitochondrion] → Isocitrate [mitochondrion] + Citrate [cytoplasm]
   Genes: PAS_chr3_0769

44. alpha-ketoglutarate/malate transporter
   L-Malate [cytoplasm] + 2-Oxoglutarate [mitochondrion] → 2-Oxoglutarate [cytoplasm] + L-Malate [mitochondrion]
   Genes: PAS_chr3_0040

45. 2-oxodicarboylate transporter, mitochondrial
   2-Oxoglutarate [cytoplasm] + Oxaloglutarate [mitochondrion] → 2-Oxoglutarate [mitochondrion] + Oxaloglutarate [cytoplasm]
   Genes: PAS_chr3_0040

46. 2-oxodicarboylate transporter, mitochondrial
   2-Oxoglutarate [mitochondrion] + Oxaloglutarate [cytoplasm] → 2-Oxoglutarate [cytoplasm] + Oxaloglutarate [mitochondrion]
   Genes: PAS_chr3_0040

47. 2-oxoadipate shuttle (cytosol/mitochondria)
   2-Oxoglutarate [cytoplasm] + 2-Oxoadipate [mitochondrion] → 2-Oxoglutarate [mitochondrion] + 2-Oxoadipate [cytoplasm]
   Genes: PAS_chr3_0040

48. 2-oxoadipate shuttle (cytosol/mitochondria)
   2-Oxoglutarate [mitochondrion] + 2-Oxoadipate [cytoplasm] → 2-Oxoglutarate [cytoplasm] + 2-Oxoadipate [mitochondrion]
   Genes: PAS_chr3_0040

49. malate transport, mitochondrial
   Phosphate [mitochondrion] + L-Malate [cytoplasm] → Phosphate [cytoplasm] + L-Malate [mitochondrion]
   Genes: PAS_chr1-1_0402

50. malate transport, mitochondrial
   Phosphate [mitochondrion] + L-Malate [cytoplasm] → Phosphate [cytoplasm] + L-Malate [mitochondrion]
   Genes: PAS_chr4_0877

51. succinate transport, mitochondrial
   Phosphate [mitochondrion] + Succinate [cytoplasm] → Phosphate [cytoplasm] + Succinate [mitochondrion]
   Genes: PAS_chr4_0877

52. succinate-fumarate transport, mitochondrial
   Fumarate [mitochondrion] + Succinate [cytoplasm] → Succinate [mitochondrion] + Fumarate [cytoplasm]
   Genes: PAS_chr4_0877

53. succinate-fumarate transport, mitochondrial
   Fumarate [mitochondrion] + Succinate [cytoplasm] → Succinate [mitochondrion] + Fumarate [cytoplasm]
   Genes: PAS_chr4_0688

54. succinate-fumarate transport, mitochondrial
   Fumarate [mitochondrion] + Succinate [cytoplasm] → Succinate [mitochondrion] + Fumarate [cytoplasm]
   Genes: PAS_chr2-1_0166

55. Indoleacetaldehyde transport (extracellular)
   Indole-3-acetaldehyde [cytoplasm] ⇌ Indole-3-acetaldehyde [extracellular]

56. inosine transport in via proton symport
   H+ [extracellular] + Inosine [extracellular] → H+ [cytoplasm] + Inosine [cytoplasm]

57. phosphatidate reversible transport, mitochondrial, yeast-specific
   Phosphatidate, yeast-specific [cytoplasm] ⇌ Phosphatidate, yeast-specific [mitochondrion]

58. riboflavin transport in via proton symport
   Riboflavin [extracellular] + H+ [extracellular] → H+ [cytoplasm] + Riboflavin [cytoplasm]

59. thymidine transport in via proton symport
   H+ [extracellular] + Thymidine [extracellular] → H+ [cytoplasm] + Thymidine [cytoplasm]

60. (R,R)-butanediol transport
   BDOH [cytoplasm] ⇌ BDOH [extracellular]

61. sulfur diffusion
   Sulfur [extracellular] → Sulfur [cytoplasm]

62. sulfur diffusion
   Sulfur [cytoplasm] ⇌ Sulfur [mitochondrion]

63. Palmitoyl-CoA transport
   Palmitoyl-CoA [cytoplasm] ⇌ Palmitoyl-CoA [endoplasmic reticulum]

64. Acetate transport into ER
   Acetate [endoplasmic reticulum] ⇌ Acetate [cytoplasm]

65. acetate transporter
   Acetate [cytoplasm] → Acetate [extracellular]
   Genes: PAS_chr1-1_0418

66. acetate reversible transport via proton symport
   H+ [extracellular] + Acetate [extracellular] → H+ [cytoplasm] + Acetate [cytoplasm]
   Genes: PAS_chr3_0606 Closed in the default model.

67. acetate transporter
   Acetate [extracellular] → Acetate [cytoplasm]
   Genes: PAS_chr1-1_0418

68. phosphate ER transport via symport
   Phosphate [endoplasmic reticulum] + H+ [endoplasmic reticulum] ⇌ H+ [cytoplasm] + Phosphate [cytoplasm]

69. ATP transport into ER via diffusion
   ATP [cytoplasm] ⇌ ATP [endoplasmic reticulum]

70. ADP transport into ER via diffusion
   ADP [cytoplasm] ⇌ ADP [endoplasmic reticulum]

71. Phosphatidylinositol transport into ER
   phosphatidyl-1D-myo-inositol, yeast-specific [endoplasmic reticulum] ⇌ phosphatidyl-1D-myo-inositol, yeast-specific [cytoplasm]

72. CDP tranport into peroxisomes via diffusion
   CDP [endoplasmic reticulum] ⇌ CDP [cytoplasm]

73. UDP-D-glucose transport to ER
   UDP-glucose [cytoplasm] ⇌ UDP-glucose [endoplasmic reticulum]

74. CTP transport into ER via diffusion
   CTP [cytoplasm] ⇌ CTP [endoplasmic reticulum]

75. ADP-ATP ER transport
   ATP [cytoplasm] + ADP [endoplasmic reticulum] ⇌ ADP [cytoplasm] + ATP [endoplasmic reticulum]

76. GDP-D-Mannose transport into ER
   GDP-D-mannose [cytoplasm] ⇌ GDP-D-mannose [endoplasmic reticulum]

77. L-Cystine ER transport
   L-Cystine [endoplasmic reticulum] ⇌ L-Cystine [cytoplasm]

78. UMP transport
   UMP [endoplasmic reticulum] → UMP [cytoplasm]

79. acp permease
   acyl carrier protein [extracellular] → acyl carrier protein [cytoplasm]

80. Acyl carrier protein transport, mitochondrial
   acyl carrier protein [mitochondrion] ⇌ acyl carrier protein [cytoplasm]

81. Chitosan permease
   Chitosan [extracellular] ⇌ Chitosan [cytoplasm]

82. Growth
   Biomass [cytoplasm] → Biomass [extracellular]

83. Orthophosphate golgi transport
   H+ [cytoplasm] + Phosphate [cytoplasm] ⇌ Phosphate [Golgi] + H+ [Golgi]

84. ADP-ATP golgi transport
   ATP [cytoplasm] + ADP [Golgi] + H+ [Golgi] ⇌ H+ [cytoplasm] + ADP [cytoplasm] + ATP [Golgi]

85. Nicotinamine Mitochondrial permease
   Nicotinamide [cytoplasm] ⇌ Nicotinamide [mitochondrion]

86. O-acetyl-L-homoserine mitochondrial permease
   O-Acetyl-L-homoserine [cytoplasm] ⇌ O-Acetyl-L-homoserine [mitochondrion]

87. L-homoserine mitochondrial permease
   L-Homoserine [mitochondrion] ⇌ L-Homoserine [cytoplasm]

88. 1-Pyrroline-5-carboxylate transport into mitochondria
   1-Pyrroline-5-carboxylate [mitochondrion] ⇌ 1-Pyrroline-5-carboxylate [cytoplasm]

89. Glutathione transport into mitochondria
   Reduced glutathione [mitochondrion] ⇌ Reduced glutathione [cytoplasm]

90. gthrd transport into ER
   Reduced glutathione [cytoplasm] ⇌ Reduced glutathione [endoplasmic reticulum]

91. Reduced glutathione via ABC system (vacuolar)
   H2O [vacuole] + Reduced glutathione [cytoplasm] + ATP [vacuole] → Phosphate [vacuole] + H+ [vacuole] + ADP [vacuole] + Reduced glutathione [vacuole]
   Genes: PAS_chr1-4_0619

92. O-acetyl-L-serine mitochondrial permease
   O-Acetyl-L-serine [cytoplasm] ⇌ O-Acetyl-L-serine [mitochondrion]

93. N2-acetyl-L-ornithine mitochondrial permease
   N-Acetylornithine [cytoplasm] → N-Acetylornithine [mitochondrion] Closed in the default model.

94. dihydroorotate mitochondrial permease
   (S)-Dihydroorotate [cytoplasm] ⇌ (S)-Dihydroorotate [mitochondrion]

95. 2-acetolactate mitochondrial permease
   (S)-2-Acetolactate [mitochondrion] ⇌ (S)-2-Acetolactate [cytoplasm]

96. carbamoyl phosphate mitochondrial permease
   Carbamoyl phosphate [cytoplasm] ⇌ Carbamoyl phosphate [mitochondrion]

97. coproporphyrinogen III mitochondrial permease
   Coproporphyrinogen III [cytoplasm] ⇌ Coproporphyrinogen III [mitochondrion]

98. Homocitrate transport into mitochondria
   Homocitrate [cytoplasm] ⇌ Homocitrate [mitochondrion]

99. lactaldehyd mitochondrial permease
   L-Lactaldehyde [cytoplasm] ⇌ L-Lactaldehyde [mitochondrion]

100. L-kynurenine mitochondrial permease
   L-Kynurenine [cytoplasm] ⇌ L-Kynurenine [mitochondrion]

101. trans,trans,cis-Geranylgeranyl diphosphate transport into mitochondria
   trasn,trans,cis-Geranylgeranyl diphosphate [cytoplasm] ⇌ trasn,trans,cis-Geranylgeranyl diphosphate [mitochondrion]

102. (R)-2,3-Dihydroxy-3-methylpentanoate mitochondrial transport
   (R)-2,3-Dihydroxy-3-methylpentanoate [mitochondrion] ⇌ (R)-2,3-Dihydroxy-3-methylpentanoate [cytoplasm]

103. Crotonoyl-CoA transport into peroxisomes via diffusion
   Crotonoyl-CoA [peroxisome] ⇌ Crotonoyl-CoA [cytoplasm]

104. Dihydroxyacetone transport via facilitated diffusion
   Dihydroxyacetone [vacuole] ⇌ Dihydroxyacetone [cytoplasm]

105. Dihydroxyacetone peroxisomal transport
   Dihydroxyacetone [peroxisome] ⇌ Dihydroxyacetone [cytoplasm]

106. GDP-GTP transport into vacuole
   GDP [cytoplasm] + GTP [vacuole] ⇌ GTP [cytoplasm] + GDP [vacuole]

107. Mannose transport
   D-Mannose [vacuole] ⇌ D-Mannose [cytoplasm]

108. GTP transport into vacuole via diffusion
   GTP [cytoplasm] ⇌ GTP [vacuole]

109. D-mannitol transport via passive diffusion
   D-Mannitol [extracellular] ⇌ D-Mannitol [cytoplasm]

110. Methanol extracellular transport
   Methanol [cytoplasm] ⇌ Methanol [extracellular]

111. Methanol peroxisomal transport
   Methanol [cytoplasm] ⇌ Methanol [peroxisome]

112. oxygen peroxisomal transport
   Oxygen [peroxisome] ⇌ Oxygen [cytoplasm]

113. phosphatidylserine vacuolar transport, yeast-specific
   phosphatidylserine, yeast-specific [cytoplasm] ⇌ phosphatidylserine, yeast-specific [vacuole]

114. phosphatidylethanolamine vacuolar transport, yeast-specific
   phosphatidylethanolamine, yeast-specific [cytoplasm] ⇌ phosphatidylethanolamine, yeast-specific [vacuole]

115. L-arabinitol transport via passive diffusion
   L-Arabinitol [extracellular] ⇌ L-Arabinitol [cytoplasm]

116. glycerol-3-phosphate shuttle
   Glycerol 3-phosphate [cytoplasm] ⇌ Glycerol 3-phosphate [mitochondrion]

117. phosphatidylserine mitochondrial  transport, yeast-specific
   phosphatidylserine, yeast-specific [cytoplasm] ⇌ phosphatidylserine, yeast-specific [mitochondrion]

118. phosphatidylethanolamine mitochondrial transport, yeast-specific
   phosphatidylethanolamine, yeast-specific [cytoplasm] ⇌ phosphatidylethanolamine, yeast-specific [mitochondrion]

119. Glyceraldehyde 3-phosphate peroxisomal transport
   Glyceraldehyde 3-phosphate [peroxisome] ⇌ Glyceraldehyde 3-phosphate [cytoplasm]

120. formaldehyde peroxisomal transport
   Formaldehyde [peroxisome] ⇌ Formaldehyde [cytoplasm]

121. xylulose-5-phosphate transport
   D-Xylulose 5-phosphate [cytoplasm] ⇌ D-Xylulose 5-phosphate [peroxisome]

122. D-arabinitol transport via passive diffusion
   D-Arabitol [cytoplasm] ⇌ D-Arabitol [extracellular]

123. FAB transport
   fab [cytoplasm] → fab [extracellular]

124. ROL transport
   rol [cytoplasm] → rol [extracellular] Closed in the default model.

125. Dihydroxyacetone phosphate transport from peroxisomes
   Dihydroxyacetone phosphate [peroxisome] ⇌ Dihydroxyacetone phosphate [cytoplasm]

126. Dihydroxyacetone phosphotransferase
   Dihydroxyacetone phosphate [cytoplasm] → Dihydroxyacetone phosphate [vacuole]

127. Tetradecanoate transport out of peroxisome
   tetradecanoate [peroxisome] → tetradecanoate [cytoplasm]

128. Tetradecenoate transport out of peroxisome
   tetradecenoate [peroxisome] → tetradecenoate [cytoplasm]

129. Hexadecanoate transport out of peroxisome
   Hexadecanoate [peroxisome] → Hexadecanoate [cytoplasm]

130. Hexadecanoate transport into ER
   Hexadecanoate [cytoplasm] ⇌ hdca [endoplasmic reticulum]

131. Hexadecenoate transport out of peroxisome
   Hexadecenoate [peroxisome] → Hexadecenoate [cytoplasm]

132. Octadecanoate transport out of peroxisome
   octadecanoate [peroxisome] → octadecanoate [cytoplasm]

133. Octadecenoate transport out of peroxisome
   octadecenoate [peroxisome] → octadecenoate [cytoplasm]

134. oleate transport into ER
   octadecenoate [cytoplasm] ⇌ ocdcea [endoplasmic reticulum]

135. Octadecadienoate transport out of peroxisome
   octadecadienoate [peroxisome] → octadecadienoate [cytoplasm]

136. Octadecadienoate transport out of peroxisome
   (9Z,12Z,15Z)-Octadecatrienoic acid [peroxisome] → (9Z,12Z,15Z)-Octadecatrienoic acid [cytoplasm]

137. Hexacosanoate transport out of peroxisome
   hexacosanoate [peroxisome] → hexacosanoate [cytoplasm]

138. GTP transport into ER
   GTP [cytoplasm] ⇌ GTP [endoplasmic reticulum]

139. GDP transport into ER
   GTP [cytoplasm] ⇌ GDP [endoplasmic reticulum]

140. gthox transport into ER
   Oxidized glutathione [cytoplasm] ⇌ Oxidized glutathione [endoplasmic reticulum]

141. hexccoa transport into ER
   Hexacosanoyl-CoA [cytoplasm] ⇌ Hexacosanoyl-CoA [endoplasmic reticulum]

142. Ethanolamine phosphate transport into ER
   Ethanolamine phosphate [cytoplasm] ⇌ ethamp [endoplasmic reticulum]

143. Ceramide-3 (Phytosphingosine:n-C26:0OH) transport into ER
   Ceramide-3 (Phytosphingosine:n-C26:0OH) [cytoplasm] ⇌ Ceramide 3 Phytosphingosinen C260OH C44H89NO5 [endoplasmic reticulum]

144. GPI-anchor assembly
   6-(alpha-D-glucosaminyl)-1-phosphatidyl-1D-myo-inositol [cytoplasm] → 6-(alpha-D-glucosaminyl)-1-phosphatidyl-1D-myo-inositol [endoplasmic reticulum]

145. NADH dehydrogenase, mitochondrial
   5 H+ [mitochondrion] + NADH [mitochondrion] + Ubiquinone-6 [mitochondrion] → NAD+ [mitochondrion] + Ubiquinol-6 [mitochondrion] + 4 H+ [mitochondrial membrane]
   Genes: PAS_chr2-1_0456 and PAS_chr3_0808 and PAS_chr4_0120 and PAS_chr2-2_0366 and PAS_chr2-2_0235 and PAS_chr3_0585 and PAS_chr3_0619 and PAS_chr2-2_0462 and PAS_chr2-1_0359 and PAS_chr1-4_0575 and PAS_chr1-4_0371 and PAS_chr4_0535 and PAS_chr4_0355 and PAS_chr3_1188 and PAS_chr4_0142 and PAS_chr1-4_0039 and PAS_chr1-3_0210 and PAS_chr2-2_0169 and PAS_chr2-2_0035 and PAS_chr1-1_0172 and PAS_chr4_0960 and PAS_chr1-3_0117 and PAS_chr1-1_0124 and PAS_chr1-4_0274 and PAS_chr4_0245 and PAS_chr3_0104 and PAS_chr3_0907 and PAS_chr3_0911 and PAS_chr4_0283 and PAS_chr3_1199

146. adenine transport in via proton symport
   H+ [extracellular] + Adenine [extracellular] → H+ [cytoplasm] + Adenine [cytoplasm]
   Genes: PAS_chr1-3_0153

147. adenine transport in via proton symport
   H+ [extracellular] + Adenine [extracellular] → H+ [cytoplasm] + Adenine [cytoplasm]
   Genes: PAS_chr4_0514

148. adenosine transport in via proton symport
   H+ [extracellular] + Adenosine [extracellular] → H+ [cytoplasm] + Adenosine [cytoplasm]
   Genes: PAS_chr2-1_0257

149. allantoate irreversible uniport
   Allantoate [extracellular] → Allantoate [cytoplasm]
   Genes: PAS_chr1-1_0287

150. S-adenosyl-L-methionine transport in via proton symport
   H+ [extracellular] + S-Adenosyl-L-methionine [extracellular] → H+ [cytoplasm] + S-Adenosyl-L-methionine [cytoplasm]
   Genes: PAS_chr1-1_0203

151. S-Adenosyl-L-methionine reversible transport, mitochondrial
   S-Adenosyl-L-methionine [cytoplasm] → S-Adenosyl-L-methionine [mitochondrion]
   Genes: PAS_chr3_0036

152. S-Adenosyl-L-methionine reversible transport, mitochondrial
   S-Adenosyl-L-methionine [mitochondrion] → S-Adenosyl-L-methionine [cytoplasm]
   Genes: PAS_chr3_0036

153. ATPase, cytosolic
   H2O [cytoplasm] + ATP [cytoplasm] → Phosphate [cytoplasm] + ADP [cytoplasm] + H+ [extracellular]
   Genes: PAS_chr1-1_0002

154. ATP synthase, Golgi Apparatus
   3 H+ [cytoplasm] + ADP [Golgi] + Phosphate [Golgi] → ATP [Golgi] + H2O [Golgi] + 2 H+ [Golgi]
   Genes: PAS_chr3_0704 and PAS_chr4_0990 and PAS_chr1-1_0195 and PAS_chr3_1236 and PAS_chr2-1_0687 and PAS_c131_0021 and PAS_chr3_1040 and PAS_chr1-3_0066 and PAS_chr2-2_0227 and PAS_chr4_0255 and PAS_chr4_0674 and PAS_chr1-1_0309 and PAS_chr2-1_0246

155. ADP/ATP transporter, mitochondrial
   ADP [cytoplasm] + ATP [mitochondrion] → ATP [cytoplasm] + ADP [mitochondrion]
   Genes: PAS_chr4_0210

156. Biotin uptake
   H+ [extracellular] + Biotin [extracellular] → H+ [cytoplasm] + Biotin [cytoplasm]
   Genes: PAS_c034_0024

157. choline transport via proton symport
   H+ [extracellular] + Choline [extracellular] → H+ [cytoplasm] + Choline [cytoplasm]
   Genes: PAS_chr3_0511

158. cytosine transport in via proton symport
   H+ [extracellular] + Cytosine [extracellular] → H+ [cytoplasm] + Cytosine [cytoplasm]
   Genes: PAS_chr1-3_0153

159. cytosine transport in via proton symport
   H+ [extracellular] + Cytosine [extracellular] → H+ [cytoplasm] + Cytosine [cytoplasm]
   Genes: PAS_chr4_0514

160. cytidine transport in via proton symport
   H+ [extracellular] + Cytidine [extracellular] → H+ [cytoplasm] + Cytidine [cytoplasm]
   Genes: PAS_chr2-1_0257

161. fatty acid peroxisomal transport via ABC system
   H2O [cytoplasm] + ATP [cytoplasm] + Tetradecenoyl-CoA [cytoplasm] → H+ [cytoplasm] + Phosphate [cytoplasm] + ADP [cytoplasm] + Tetradecenoyl-CoA [peroxisome]
   Genes: PAS_chr3_0822

162. fatty acid peroxisomal transport via ABC system
   H2O [cytoplasm] + ATP [cytoplasm] + Tetradecenoyl-CoA [cytoplasm] → H+ [cytoplasm] + Phosphate [cytoplasm] + ADP [cytoplasm] + Tetradecenoyl-CoA [peroxisome]
   Genes: PAS_chr2-2_0272

163. fatty acyl-CoA peroxisomal transport via ABC system
   H2O [cytoplasm] + ATP [cytoplasm] + Hexadecenoyl-CoA [cytoplasm] → H+ [cytoplasm] + Phosphate [cytoplasm] + ADP [cytoplasm] + Hexadecenoyl-CoA [peroxisome]
   Genes: PAS_chr3_0822

164. fatty acyl-CoA peroxisomal transport via ABC system
   H2O [cytoplasm] + ATP [cytoplasm] + Hexadecenoyl-CoA [cytoplasm] → H+ [cytoplasm] + Phosphate [cytoplasm] + ADP [cytoplasm] + Hexadecenoyl-CoA [peroxisome]
   Genes: PAS_chr2-2_0272

165. D-fructose transport in via proton symport
   H+ [extracellular] + D-Fructose [extracellular] → H+ [cytoplasm] + D-Fructose [cytoplasm]
   Genes: PAS_chr1-4_0570

166. D-galactose transport in via proton symport
   H+ [extracellular] + D-Galactose [extracellular] → H+ [cytoplasm] + D-Galactose [cytoplasm]
   Genes: PAS_chr1-4_0570

167. D-galactose transport in via proton symport
   H+ [extracellular] + D-Galactose [extracellular] → H+ [cytoplasm] + D-Galactose [cytoplasm]
   Genes: PAS_chr1-1_0028

168. glucose transport (uniport)
   D-Glucose [extracellular] → D-Glucose [cytoplasm]
   Genes: PAS_chr1-4_0570

169. glucose transport (uniport)
   D-Glucose [extracellular] → D-Glucose [cytoplasm]
   Genes: PAS_chr1-1_0028

170. glutathione transport
   Reduced glutathione [extracellular] → Reduced glutathione [cytoplasm]
   Genes: PAS_chr4_0005

171. inositol transport in via proton symport
   H+ [extracellular] + myo-Inositol [extracellular] → H+ [cytoplasm] + myo-Inositol [cytoplasm]
   Genes: PAS_chr2-1_0489

172. maltose transport in via proton symport
   H+ [extracellular] + Maltose [extracellular] → H+ [cytoplasm] + Maltose [cytoplasm]
   Genes: PAS_chr4_0011

173. D-mannose transport in via proton symport
   H+ [extracellular] + D-Mannose [extracellular] → H+ [cytoplasm] + D-Mannose [cytoplasm]
   Genes: PAS_chr1-4_0570

174. S-methylmethionine permease
   H+ [extracellular] + S-Methyl-L-methionine [extracellular] → H+ [cytoplasm] + S-Methyl-L-methionine [cytoplasm]
   Genes: PAS_chr1-1_0203

175. NADH dehydrogenase, cytosolic/mitochondrial
   H+ [cytoplasm] + NADH [cytoplasm] + Ubiquinone-6 [mitochondrion] → NAD+ [cytoplasm] + Ubiquinol-6 [mitochondrion]
   Genes: PAS_chr1-4_0299

176. sodium proton antiporter (H:NA is 1:1)
   H+ [extracellular] + Sodium [cytoplasm] → H+ [cytoplasm] + Sodium [extracellular]
   Genes: PAS_chr3_0409

177. sodium proton antiporter (H:NA is 1:1)
   H+ [cytoplasm] + Sodium [extracellular] → H+ [extracellular] + Sodium [cytoplasm]
   Genes: PAS_chr3_0409

178. phosphate transporter, mitochondrial
   H+ [cytoplasm] + Phosphate [cytoplasm] → H+ [mitochondrion] + Phosphate [mitochondrion]
   Genes: PAS_chr1-4_0615

179. phosphate transporter, mitochondrial
   H+ [mitochondrion] + Phosphate [mitochondrion] → H+ [cytoplasm] + Phosphate [cytoplasm]
   Genes: PAS_chr1-4_0615

180. Thiamine transport in via proton symport
   H+ [extracellular] + Thiamine [extracellular] → H+ [cytoplasm] + Thiamine [cytoplasm]
   Genes: PAS_chr3_0649

181. uracil transport in via proton symport
   H+ [extracellular] + Uracil [extracellular] → H+ [cytoplasm] + Uracil [cytoplasm]
   Genes: PAS_chr3_0022

182. uridine transport in via proton symport
   H+ [extracellular] + Uridine [extracellular] → H+ [cytoplasm] + Uridine [cytoplasm]
   Genes: PAS_chr2-1_0257

183. uridine transport in via proton symport
   H+ [extracellular] + Uridine [extracellular] → H+ [cytoplasm] + Uridine [cytoplasm]
   Genes: PAS_chr3_0022

184. dihydoorotic acid (ubiquinone-6), irreversible
   Ubiquinone-6 [mitochondrion] + (S)-Dihydroorotate [cytoplasm] → Ubiquinol-6 [mitochondrion] + Orotate [cytoplasm]
   Genes: PAS_chr2-2_0021

185. orotate mitochondrial permease
   Orotate [cytoplasm] ⇌ Orotate [mitochondrion]

186. N,N-bisformyl-dityrosine transport (extracellular)
   N,N-bisformyl-dityrosine [cytoplasm] → N,N-bisformyl-dityrosine [extracellular]
   Genes: PAS_chr2-2_0065

187. ammonia transport (efflux, cytosol to extracellular)
   Ammonium [cytoplasm] → Ammonium [extracellular]
   Genes: PAS_chr1-1_0158

188. sulfite transport (efflux, cytosol to extracellular)
   Sulfite [cytoplasm] → Sulfite [extracellular]
   Genes: PAS_chr2-2_0276

189. spermine transport via proton antiport irreversible
   H+ [cytoplasm] + Spermine [extracellular] → H+ [extracellular] + Spermine [cytoplasm]
   Genes: PAS_chr1-4_0194

190. spermine transport via proton antiport irreversible
   H+ [cytoplasm] + Spermine [extracellular] → H+ [extracellular] + Spermine [cytoplasm]
   Genes: PAS_chr4_0836

191. spermine transport via proton antiport irreversible
   H+ [cytoplasm] + Spermine [extracellular] → H+ [extracellular] + Spermine [cytoplasm]
   Genes: PAS_chr1-4_0090

192. GDP-mannose antiport
   GMP [Golgi] + GDP-D-mannose [cytoplasm] → GMP [cytoplasm] + GDP-D-mannose [Golgi]
   Genes: PAS_chr3_0916

193. UDPgalactose transport (Golgi apparatus)
   UDPgalactose [cytoplasm] → UDPgalactose [Golgi]
   Genes: PAS_chr2-1_0692

194. CTP/CMP antiport
   2 H+ [cytoplasm] + CTP [cytoplasm] + CMP [mitochondrion] → 2 H+ [mitochondrion] + CMP [cytoplasm] + CTP [mitochondrion]
   Genes: PAS_chr1-4_0423

195. Thiamine diphosphate transport, mitochondria
   Thiamine diphosphate [cytoplasm] → Thiamine diphosphate [mitochondrion]
   Genes: PAS_chr3_0756

196. L-glutamate transport out via proton symport, vacuolar
   H+ [vacuole] + L-Glutamate [vacuole] → H+ [cytoplasm] + L-Glutamate [cytoplasm]
   Genes: PAS_chr2-2_0160

197. L-glutamate transport via proton symport, reversible
   H+ [cytoplasm] + L-Glutamate [cytoplasm] → H+ [extracellular] + L-Glutamate [extracellular]
   Genes: PAS_chr4_0287

198. L-glutamate transport via proton symport, reversible
   H+ [extracellular] + L-Glutamate [extracellular] → H+ [cytoplasm] + L-Glutamate [cytoplasm]
   Genes: PAS_chr4_0287

199. L-glutamate transport via proton symport, reversible
   H+ [cytoplasm] + L-Glutamate [cytoplasm] → H+ [extracellular] + L-Glutamate [extracellular]
   Genes: PAS_chr1-4_0479

200. L-glutamate transport via proton symport, reversible
   H+ [extracellular] + L-Glutamate [extracellular] → H+ [cytoplasm] + L-Glutamate [cytoplasm]
   Genes: PAS_chr1-4_0479

201. L-glutamate transport via proton symport, reversible
   H+ [cytoplasm] + L-Glutamate [cytoplasm] → H+ [extracellular] + L-Glutamate [extracellular]
   Genes: PAS_chr1-4_0601

202. L-glutamate transport via proton symport, reversible
   H+ [extracellular] + L-Glutamate [extracellular] → H+ [cytoplasm] + L-Glutamate [cytoplasm]
   Genes: PAS_chr1-4_0601

203. L-glutamate transport via proton symport, reversible
   H+ [cytoplasm] + L-Glutamate [cytoplasm] → H+ [extracellular] + L-Glutamate [extracellular]
   Genes: PAS_chr1-1_0030

204. L-glutamate transport via proton symport, reversible
   H+ [extracellular] + L-Glutamate [extracellular] → H+ [cytoplasm] + L-Glutamate [cytoplasm]
   Genes: PAS_chr1-1_0030

205. L-glutamate transport via proton symport, reversible
   H+ [cytoplasm] + L-Glutamate [cytoplasm] → H+ [extracellular] + L-Glutamate [extracellular]
   Genes: PAS_chr1-1_0028

206. L-glutamate transport via proton symport, reversible
   H+ [extracellular] + L-Glutamate [extracellular] → H+ [cytoplasm] + L-Glutamate [cytoplasm]
   Genes: PAS_chr1-1_0028

207. Glutamate transport (uniporter), mitochondrial
   L-Glutamate [cytoplasm] → L-Glutamate [mitochondrion]
   Genes: PAS_chr3_0434

208. Aspartate-glutamate transporter
   L-Glutamate [cytoplasm] + L-Aspartate [mitochondrion] → L-Glutamate [mitochondrion] + L-Aspartate [cytoplasm]
   Genes: PAS_chr3_0434

209. L-aspartate reversible transport via proton symport
   H+ [cytoplasm] + L-Aspartate [cytoplasm] → L-Aspartate [extracellular] + H+ [extracellular]
   Genes: PAS_chr4_0287

210. L-aspartate reversible transport via proton symport
   L-Aspartate [extracellular] + H+ [extracellular] → H+ [cytoplasm] + L-Aspartate [cytoplasm]
   Genes: PAS_chr4_0287

211. L-aspartate reversible transport via proton symport
   H+ [cytoplasm] + L-Aspartate [cytoplasm] → L-Aspartate [extracellular] + H+ [extracellular]
   Genes: PAS_chr1-4_0601

212. L-aspartate reversible transport via proton symport
   L-Aspartate [extracellular] + H+ [extracellular] → H+ [cytoplasm] + L-Aspartate [cytoplasm]
   Genes: PAS_chr1-4_0601

213. L-aspartate reversible transport via proton symport
   H+ [cytoplasm] + L-Aspartate [cytoplasm] → L-Aspartate [extracellular] + H+ [extracellular]
   Genes: PAS_chr1-1_0030

214. L-aspartate reversible transport via proton symport
   L-Aspartate [extracellular] + H+ [extracellular] → H+ [cytoplasm] + L-Aspartate [cytoplasm]
   Genes: PAS_chr1-1_0030

215. L-aspartate reversible transport via proton symport
   H+ [cytoplasm] + L-Aspartate [cytoplasm] → L-Aspartate [extracellular] + H+ [extracellular]
   Genes: PAS_chr2-1_0649

216. L-aspartate reversible transport via proton symport
   L-Aspartate [extracellular] + H+ [extracellular] → H+ [cytoplasm] + L-Aspartate [cytoplasm]
   Genes: PAS_chr2-1_0649

217. Aspartate-glutamate transporter
   L-Glutamate [cytoplasm] + L-Aspartate [mitochondrion] → L-Glutamate [mitochondrion] + L-Aspartate [cytoplasm]
   Genes: PAS_chr4_0592

218. Taurcholate via ABC system (vacuolar)
   H2O [vacuole] + ATP [vacuole] + taurocholic acid [cytoplasm] → Phosphate [vacuole] + H+ [vacuole] + ADP [vacuole] + taurocholic acid [vacuole]
   Genes: PAS_chr1-1_0220

219. UDPglucose:dolichyl-phosphate beta-D-glucosyltransferase
   UDP-glucose [cytoplasm] + Dolichyl phosphate [cytoplasm] → UDP [cytoplasm] + Dolichyl beta-D-glucosyl phosphate [endoplasmic reticulum]
   Genes: PAS_chr3_0552

220. Mitochondrial NAD+ transporter, involved in the transport of NAD+ into the mitochondria
   NAD+ [cytoplasm] → NAD+ [mitochondrion]
   Genes: PAS_chr2-1_0419

221. Mitochondrial NAD+ transporter, involved in the transport of NAD+ into the mitochondria
   NAD+ [mitochondrion] → NAD+ [cytoplasm]
   Genes: PAS_chr2-1_0419

222. Mitochondrial NAD+ transporter, involved in the transport of NAD+ into the mitochondria
   NAD+ [cytoplasm] → NAD+ [mitochondrion]
   Genes: PAS_chr3_0099

223. Mitochondrial NAD+ transporter, involved in the transport of NAD+ into the mitochondria
   NAD+ [mitochondrion] → NAD+ [cytoplasm]
   Genes: PAS_chr3_0099

224. peroxisomal transport of (9Z,12Z,15Z)-Octadecatrienoyl-CoA
   H2O [cytoplasm] + ATP [cytoplasm] + (9Z,12Z,15Z)-Octadecatrienoyl-CoA [cytoplasm] → H+ [cytoplasm] + Phosphate [cytoplasm] + ADP [cytoplasm] + (9Z,12Z,15Z)-Octadecatrienoyl-CoA [peroxisome]
   Genes: PAS_chr3_0822

225. peroxisomal transport of (9Z,12Z,15Z)-Octadecatrienoyl-CoA
   H2O [cytoplasm] + ATP [cytoplasm] + (9Z,12Z,15Z)-Octadecatrienoyl-CoA [cytoplasm] → H+ [cytoplasm] + Phosphate [cytoplasm] + ADP [cytoplasm] + (9Z,12Z,15Z)-Octadecatrienoyl-CoA [peroxisome]
   Genes: PAS_chr2-2_0272

226. peroxisomal transport of tetracosanoyl-CoA
   H2O [cytoplasm] + ATP [cytoplasm] + Tetracosanoyl-CoA [cytoplasm] → H+ [cytoplasm] + Phosphate [cytoplasm] + ADP [cytoplasm] + Tetracosanoyl-CoA [peroxisome]
   Genes: PAS_chr3_0822

227. peroxisomal transport of tetracosanoyl-CoA
   H2O [cytoplasm] + ATP [cytoplasm] + Tetracosanoyl-CoA [cytoplasm] → H+ [cytoplasm] + Phosphate [cytoplasm] + ADP [cytoplasm] + Tetracosanoyl-CoA [peroxisome]
   Genes: PAS_chr2-2_0272

228. peroxisomal transport of hexacosanoyl-CoA
   H2O [cytoplasm] + ATP [cytoplasm] + Hexacosanoyl-CoA [cytoplasm] → H+ [cytoplasm] + Phosphate [cytoplasm] + ADP [cytoplasm] + Hexacosanoyl-CoA [peroxisome]
   Genes: PAS_chr3_0822

229. peroxisomal transport of hexacosanoyl-CoA
   H2O [cytoplasm] + ATP [cytoplasm] + Hexacosanoyl-CoA [cytoplasm] → H+ [cytoplasm] + Phosphate [cytoplasm] + ADP [cytoplasm] + Hexacosanoyl-CoA [peroxisome]
   Genes: PAS_chr2-2_0272

230. Inorganic phosphate exchange, diffusion
   H+ [cytoplasm] + Phosphate [cytoplasm] → Phosphate [vacuole] + H+ [vacuole]
   Genes: PAS_chr3_0495

231. Inorganic phosphate exchange, diffusion
   Phosphate [vacuole] + H+ [vacuole] → H+ [cytoplasm] + Phosphate [cytoplasm]
   Genes: PAS_chr3_0495

232. fatty acyl-CoA peroxisomal transport via ABC system
   H2O [cytoplasm] + ATP [cytoplasm] + Octadecynoyl-CoA [cytoplasm] → H+ [cytoplasm] + Phosphate [cytoplasm] + ADP [cytoplasm] + Octadecynoyl-CoA [peroxisome]
   Genes: PAS_chr3_0822

233. fatty acyl-CoA peroxisomal transport via ABC system
   H2O [cytoplasm] + ATP [cytoplasm] + Octadecynoyl-CoA [cytoplasm] → H+ [cytoplasm] + Phosphate [cytoplasm] + ADP [cytoplasm] + Octadecynoyl-CoA [peroxisome]
   Genes: PAS_chr2-2_0272

234. allantoin irreversible uniport
   Allantoin [extracellular] → Allantoin [cytoplasm]
   Genes: PAS_chr1-1_0287

235. allantoin irreversible uniport
   Allantoin [extracellular] → Allantoin [cytoplasm]
   Genes: PAS_chr1-1_0354

236. allantoin irreversible uniport
   Allantoin [extracellular] → Allantoin [cytoplasm]
   Genes: PAS_chr3_0022

237. AMP/ATP transporter, peroxisomal
   ATP [cytoplasm] + AMP [peroxisome] + H+ [peroxisome] → H+ [cytoplasm] + AMP [cytoplasm] + ATP [peroxisome]
   Genes: PAS_chr4_0347

238. AMP/ATP transporter, peroxisomal
   ATP [cytoplasm] + AMP [peroxisome] + H+ [peroxisome] → H+ [cytoplasm] + AMP [cytoplasm] + ATP [peroxisome]
   Genes: PAS_chr4_0122

239. ATP synthase, mitochondrial
   Phosphate [mitochondrion] + ADP [mitochondrion] + 4 H+ [mitochondrial membrane] → H2O [mitochondrion] + 3 H+ [mitochondrion] + ATP [mitochondrion]
   Genes: PAS_chr3_0576 and PAS_chr3_0460 and PAS_chr1-4_0465 and PAS_chr3_0819 and PAS_chr2-2_0165 and PAS_chr1-1_0315 and PAS_chr1-1_0191 and PAS_chr1-4_0445 and PAS_chr2-1_0751 and PAS_chr3_0059 and PAS_chr4_0892 and PAS_chr2-2_0119 and PAS_chr1-1_0484 and PAS_chr1-4_0445 and PAS_chr2-1_0612

240. ATP synthase, vacuole
   3 H+ [cytoplasm] + Phosphate [vacuole] + ADP [vacuole] → H2O [vacuole] + 2 H+ [vacuole] + ATP [vacuole]
   Genes: PAS_chr3_1093 and PAS_chr3_0704 and PAS_chr4_0990 and PAS_chr1-1_0195 and PAS_chr3_1236 and PAS_c131_0021 and PAS_chr2-1_0687 and PAS_chr3_1040 and PAS_chr2-2_0227 and PAS_chr4_0255 and PAS_chr1-1_0309 and PAS_chr4_0674 and PAS_chr2-1_0246 and PAS_chr1-3_0066

241. ADP/ATP transporter, peroxisomal
   ATP [cytoplasm] + H+ [peroxisome] + ADP [peroxisome] → H+ [cytoplasm] + ADP [cytoplasm] + ATP [peroxisome]
   Genes: PAS_chr4_0347

242. ADP/ATP transporter, peroxisomal
   ATP [cytoplasm] + H+ [peroxisome] + ADP [peroxisome] → H+ [cytoplasm] + ADP [cytoplasm] + ATP [peroxisome]
   Genes: PAS_chr4_0122

243. carnithine-acetylcarnithine carrier, mitochondrial
   Carnitine [mitochondrion] + O-Acetylcarnitine [cytoplasm] → O-Acetylcarnitine [mitochondrion] + Carnitine [cytoplasm]
   Genes: PAS_chr2-2_0355

244. acetylcarnitine/carnitine mitochondrial shuttle
   Carnitine [cytoplasm] + O-Octanoylcarnitine [peroxisome] ⇌ Carnitine [peroxisome] + O-Octanoylcarnitine [cytoplasm]

245. L-carnitine reversible transport
   Carnitine [cytoplasm] → Carnitine [extracellular]
   Genes: PAS_chr2-1_0049

246. L-carnitine reversible transport
   Carnitine [extracellular] → Carnitine [cytoplasm]
   Genes: PAS_chr2-1_0049

247. Dolichyl-phosphate D-mannosyltransferase
   GDP-D-mannose [cytoplasm] + Dolichyl phosphate [cytoplasm] → GDP [cytoplasm] + Dolichyl phosphate D-mannose [endoplasmic reticulum]
   Genes: PAS_chr1-1_0459

248. fatty acid peroxisomal transport via ABC system
   H2O [cytoplasm] + ATP [cytoplasm] + Tetradecanoyl-CoA [cytoplasm] → H+ [cytoplasm] + Phosphate [cytoplasm] + ADP [cytoplasm] + Tetradecanoyl-CoA [peroxisome]
   Genes: PAS_chr3_0822